One subsystem of iHsaEC21_clean (MSBIDynamics/HMPV-Host-VBOF), a genome-scale metabolic model of an organism or community that the file does not name: 3 reactions and 3 genes.
The model file names no subsystems; reactions are grouped by the subsystem or pathway that their identifiers have in BiGG, VMH, KEGG or MetaCyc, so a group may be only a fragment of its pathway.

reaction | equation | compartment | EC | gene rule | PMID
RXN-20445 | 4alpha, 14alpha-dimethyl ergosta-8,25(27)-dienol + 3 oxygen + 3 a reduced [NADPH-hemoprotein reductase] <=> 4alpha-methyl ergosta-8,14,25(27)-trienol + 3 an oxidized [NADPH-hemoprotein reductase] + 4 H2O + Formate + H+ | CCO-CYTOSOL | 1.14.14.154 | CYP51A1 [HS00076] | -
RXN-20446 | 4alpha-methyl ergosta-8,14,25(27)-trienol + NADPH + H+ <=> 4alpha-methyl ergosta-8,25(27)-dienol + Nicotinamide adenine dinucleotide phosphate | CCO-CYTOSOL | 1.3.1.70 | TM7SF2 [HS07643] | -
RXN-13883 | ergost-7-enol + 2 a ferrocytochrome b5 + oxygen + 2 H+ <=> ergosta-5,7-dienol + 2 a ferricytochrome b5 + 2 H2O | CCO-CYTOSOL | 1.14.19.20 | SC5DL [HS03271] | -

Subsystem: ergosterol biosynthesis II